Threonine and Homoserine Biosynthesis in Geobacillus kaustophilus HTA426
Subsystem of Geobacillus kaustophilus HTA426 SEED model (ModelSEED/ProjectNotebooks), a genome-scale metabolic model of Geobacillus kaustophilus HTA426. It holds 4 reactions and 6 genes.

1. L-Homoserine:NAD+ oxidoreductase, EC 1.1.1.3
   NAD + L-Homoserine <=> NADH + H+ + L-Aspartate4-semialdehyde  (cytosol)
   Genes: peg.2975

2. O-Phospho-L-homoserine phospho-lyase (adding water), EC 4.2.3.1
   H2O + O-Phospho-L-homoserine => Phosphate + H+ + L-Threonine  (cytosol)
   Genes: (peg.2974) or (peg.610)

3. ATP:L-aspartate 4-phosphotransferase, EC 2.7.2.4
   ATP + L-Aspartate + H+ <=> ADP + 4-Phospho-L-aspartate  (cytosol)
   Genes: (peg.125) or (peg.3237)

4. L-Aspartate-4-semialdehyde:NADP+ oxidoreductase (phosphorylating), EC 1.2.1.11
   NADPH + 4-Phospho-L-aspartate => NADP + Phosphate + L-Aspartate4-semialdehyde  (cytosol)
   Genes: peg.124

Genes: peg.2975, peg.2974, peg.610, peg.125, peg.3237, peg.124